Histidine metabolism in Escherichia coli KTE56
Subsystem of AGORA2 Escherichia coli KTE56, a genome-scale metabolic model of Escherichia coli KTE56, version 2.01. It holds 16 reactions and 16 genes.

1. ATP phosphoribosyltransferase (ATPPRT), EC 2.4.2.17
   ATP + 5-Phospho-alpha-D-ribose 1-diphosphate → Diphosphate + 1-(5-Phosphoribosyl)-ATP  (cytosol)
   Genes: 1182663.3.26_1.peg

2. phosphoribosyl-ATP pyrophosphatase (PRATPP), EC 3.6.1.31
   H2O + 1-(5-Phosphoribosyl)-ATP → H+ + Diphosphate + 1-(5-Phosphoribosyl)-AMP  (cytosol)
   Genes: 1182663.3.33_5_4.peg

3. phosphoribosyl-AMP cyclohydrolase (PRAMPC), EC 3.5.4.19
   H2O + 1-(5-Phosphoribosyl)-AMP → 1-(5-Phosphoribosyl)-5-[(5-phosphoribosylamino)methylideneamino]imidazole-4-carboxamide  (cytosol)
   Genes: 1182663.3.33_5_4.peg

4. 1-(5-phosphoribosyl)-5-[(5-phosphoribosylamino)methylideneamino)imidazole-4-carboxamide isomerase (PRMICI), EC 5.3.1.16
   1-(5-Phosphoribosyl)-5-[(5-phosphoribosylamino)methylideneamino]imidazole-4-carboxamide ⇌ 5-[(5-phospho-1-deoxyribulos-1-ylamino)methylideneamino]-1-(5-phosphoribosyl)imidazole-4-carboxamide  (cytosol)
   Genes: 1182663.3.31_6.peg

5. Imidazole-glycerol-3-phosphate synthase (IG3PS), EC 2.4.2.-
   L-glutamine + 5-[(5-phospho-1-deoxyribulos-1-ylamino)methylideneamino]-1-(5-phosphoribosyl)imidazole-4-carboxamide → 5-Amino-1-(5-Phospho-D-ribosyl)imidazole-4-carboxamide + D-erythro-1-(Imidazol-4-yl)glycerol 3-phosphate + L-glutamate + H+  (cytosol)
   Genes: 1182663.3.30_7.peg

6. imidazoleglycerol-phosphate dehydratase (IGPDH), EC 4.2.1.19
   D-erythro-1-(Imidazol-4-yl)glycerol 3-phosphate → H2O + 3-(Imidazol-4-yl)-2-oxopropyl phosphate  (cytosol)
   Genes: 1182663.3.29_11_8.peg

7. Histidinol-phosphate aminotransferase (EC 2.6.1.9) (HSTPTr)
   2-Oxoglutarate + L-Histidinol phosphate ⇌ L-glutamate + 3-(Imidazol-4-yl)-2-oxopropyl phosphate  (cytosol)
   Genes: 1182663.3.28_9.peg

8. formimidoylglutamase (FGLU), EC 3.5.3.8
   N-Formimidoyl-L-glutamate + H2O + H+ → Formamide + L-glutamate  (cytosol)
   Genes: A1SK_RS12130

9. histidinol-phosphatase (HISTP), EC 3.1.3.15
   H2O + L-Histidinol phosphate → L-Histidinol + phosphate  (cytosol)
   Genes: 1182663.3.29_11_8.peg

10. histidinol dehydrogenase (HISTD), EC 1.1.1.23
   H2O + L-Histidinol + 2 NAD+ → 3 H+ + L-histidine + 2 NADH  (cytosol)
   Genes: 1182663.3.27_15.peg

11. Histidine Decarboxylase (HISDC), EC 4.1.1.22, 4.1.1.28
   H+ + L-histidine → CO2 + Histamine  (cytosol)
   Genes: A1SK_RS12390 or WP_001005586.1

12. L-histidinol:NAD+ oxidoreductase (HISTDOX)
   L-Histidinol + NAD+ ⇌ H+ + L-Histidinal + NADH  (cytosol)
   Genes: (WP_001389125.1 or A1SK_RS21790) or (WP_001389125.1 or A1SK_RS21790)

13. L-histidinal:NAD+ oxidoreductase (HISTLOX)
   H2O + L-Histidinal + NAD+ → 2 H+ + L-histidine + NADH  (cytosol)
   Genes: (A1SK_RS21790 or WP_001389125.1) or (A1SK_RS21790 or WP_001389125.1)

14. Imidazole Acetaldeyde Dehydrogenase (IMACTD), EC 1.2.1.3
   H2O + imidazole-4-acetaldehyde + NAD+ → 2 H+ + imidazol-4-ylacetate + NADH  (cytosol)
   Genes: WP_000153502.1 or WP_000183976.1

15. iad[c] amidohydrolase (INHINDH), EC 3.5.1.4
   H2O + Indole-3-acetamide → indole-3-acetate + Ammonium  (cytosol)
   Genes: A1SK_RS09005

16. N-Formyl-L-aspartate amidohydrolase (NFASPAH)
   H2O + N-Formyl-L-aspartate ⇌ L-aspartate + Formate  (cytosol)
   Genes: A1SK_RS01355

Genes: 1182663.3.26_1.peg, A1SK_RS12130, A1SK_RS12390, WP_001005586.1, 1182663.3.27_15.peg, WP_001389125.1, A1SK_RS21790, 1182663.3.29_11_8.peg, 1182663.3.28_9.peg, 1182663.3.30_7.peg, WP_000153502.1, WP_000183976.1, A1SK_RS09005, A1SK_RS01355, 1182663.3.33_5_4.peg, 1182663.3.31_6.peg